One subsystem of AGORA2 Escherichia coli P0299438 5, a genome-scale metabolic model of Escherichia coli P0299438 5, version 2.01: 18 reactions and 16 genes.

- L-aspartate + H2O + O2 → Hydrogen peroxide + Ammonium + Oxaloacetate in the cytosol. L-aspartate oxidase (EC 1.4.3.16), encoded by ECP02994385_RS14305. MetaNetX MNXR81763.
- L-aspartate + Fumarate → H+ + Iminoaspartate + Succinate in the cytosol. L-aspartate oxidase (EC 1.4.3.16), no gene assigned.
- Dihydroxyacetone phosphate + Iminoaspartate → 2 H2O + phosphate + quinolinate(2-) in the cytosol. quinolinate synthase (EC 4.1.99.-), encoded by 1116040.3.746.peg. MetaNetX MNXR84092.
- 2 H+ + 5-Phospho-alpha-D-ribose 1-diphosphate + quinolinate(2-) → CO2 + Nicotinate D-ribonucleotide + Diphosphate in the cytosol. Nicotinate-Nucleotide Diphosphorylase (Carboxylating) (EC 2.4.2.19), encoded by 1116040.3.106.peg. Rhea 12736; KEGG R03348; MetaNetX MNXR101980.
- ATP + H+ + Nicotinate D-ribonucleotide → Deamino-NAD+ + Diphosphate in the cytosol. Nicotinate-Nucleotide Adenylyltransferase (EC 2.7.7.1, 2.7.7.18), encoded by 1116040.3.650_4.peg. Rhea 22863; KEGG R03005; MetaNetX MNXR101978.
- ATP + Deamino-NAD+ + Ammonium → AMP + H+ + NAD+ + Diphosphate in the cytosol. NAD synthase (nh3) (EC 6.3.1.5, 6.3.5.1), encoded by 1116040.3.1847.peg. Rhea 21191; KEGG R00189; MetaNetX MNXR101897.
- 5,6-Dimethylbenzimidazole + Nicotinate D-ribonucleotide → N1-(5-Phospho-alpha-D-ribosyl)-5,6-dimethylbenzimidazole + H+ + Nicotinate in the cytosol. Nicotinate-nucleotide dimethylbenzimidazole phosphoribosyltransferase (EC 2.4.2.21), encoded by ECP02994385_RS11005. MetaNetX MNXR3837.
- H+ + Nicotinate + 5-Phospho-alpha-D-ribose 1-diphosphate → Nicotinate D-ribonucleotide + Diphosphate in the cytosol. NAPRTase (EC 2.4.2.11), encoded by ECP02994385_RS05270. MetaNetX MNXR101910.
- H2O + Nicotinate D-ribonucleotide → Nicotinate D-ribonucleoside + phosphate in the cytosol. Nicotinate D-Ribonucleotide Phosphohydrolase (EC 3.1.3.-, 3.1.3.5), encoded by ECP02994385_RS02590. Rhea 30938; KEGG R03346; MetaNetX MNXR102027.
- H+ + Nicotinate + alpha-D-Ribose 1-phosphate ⇌ Nicotinate D-ribonucleoside + phosphate in the cytosol. nucleotide phosphatase (EC 2.4.2.1), encoded by ECP02994385_RS25115. MetaNetX MNXR3856.
- L-aspartate + O2 → Hydrogen peroxide + H+ + Iminoaspartate in the cytosol. L-aspartate oxidase (EC 1.4.3.16), encoded by 1116040.3.2784.peg. MetaNetX MNXR81767.
- ATP + NAD+ → ADP + H+ + NADP+ in the cytosol. NAD Kinase (EC 2.7.1.23), encoded by ECP02994385_RS14515. Rhea 18632; KEGG R00104; MetaNetX MNXR101882.
- dTTP + NAD+ → dTDP + H+ + NADP+ in the cytosol. NAD kinase (dTTP) (EC 2.7.1.23), encoded by ECP02994385_RS14515. MetaNetX MNXR94325.
- ATP + H+ + NMN → NAD+ + Diphosphate in the cytosol. nicotinamide-nucleotide adenylyltransferase (EC 2.7.7.1, 2.7.7.18), encoded by ECP02994385_RS25145. Rhea 21363; KEGG R00137; MetaNetX MNXR95841.
- ADP + H+ + NMN → ATP + N-Ribosylnicotinamide in the cytosol. NMN phosphatase (EC 3.1.3.2), encoded by ECP02994385_RS25145. MetaNetX MNXR4644.
- phosphate + N-Ribosylnicotinamide ⇌ H+ + Nicotinamide + alpha-D-Ribose 1-phosphate in the cytosol. Purine-Nucleoside Phosphorylase (EC 2.4.2.-, 2.4.2.1), encoded by ECP02994385_RS25115. KEGG R02294; MetaNetX MNXR103048.
- H2O + Nicotinamide → Nicotinate + Ammonium in the cytosol. nicotinamidase (EC 3.5.1.19), encoded by ECP02994385_RS09680. MetaNetX MNXR83458.
- NAD+ + NADPH ⇌ NADH + NADP+ in the cytosol. NAD(P) transhydrogenase (B-specific) (EC 1.6.1.1), encoded by ECP02994385_RS22570 or ECP02994385_RS08800 or ECP02994385_RS08795. MetaNetX MNXR3771.

Subsystem: NAD metabolism